One subsystem of Path2Models BMID000000141520, a genome-scale metabolic model of Moraxella catarrhalis (strain RH4): 17 reactions and 23 genes.
The model assigns no subsystems; reactions are grouped by the KEGG pathway of their KEGG reaction, so a group may be only a fragment of its pathway. Arrows are two-way because the pipeline did not curate directions.

1. D-mannose 6-phosphate 1,6-phosphomutase, EC 5.4.2.8
   alpha-D-mannose 1-phosphate(2-) ⇌ D-mannopyranose 6-phosphate(2-)  (intracellular)
   Genes: MCR_1842 or MetaCyc_GHBK_1899_MONOMER

2. D-mannose-6-phosphate aldose-ketose-isomerase, EC 5.3.1.8
   beta-D-fructofuranose 6-phosphate(2-) ⇌ D-mannopyranose 6-phosphate(2-)  (intracellular)

3. UDP-glucose 4-epimerase, EC 5.1.3.2
   UDP-D-glucose(2-) ⇌ UDP-alpha-D-galactose  (intracellular)
   Genes: MCR_1799 or MetaCyc_GHBK_1856_MONOMER

4. Phosphoenolpyruvate:UDP-N-acetyl-D-glucosamine 1-carboxyvinyl-transferase, EC 2.5.1.7
   UDP-N-acetyl-alpha-D-glucosamine(2-) + phosphoenolpyruvate ⇌ UDP-N-acetyl-3-O-(1-carboxylatovinyl)-alpha-D-glucosamine + phosphate  (intracellular)
   Genes: MCR_1748 or MetaCyc_GHBK_1801_MONOMER

5. UDP-N-acetylmuramate:NADP+ oxidoreductase, EC 1.1.1.158
   H(+) + NADH(2-) + UDP-N-acetyl-3-O-(1-carboxylatovinyl)-alpha-D-glucosamine ⇌ UDP-N-acetyl-alpha-D-muramate + NAD(+)  (intracellular)
   Genes: MCR_0727

6. UDP-glucose:NAD+ 6-oxidoreductase, EC 1.1.1.22
   H2O + UDP-D-glucose(2-) + 2 NAD(+) ⇌ 3 H(+) + 2 NADH(2-) + UDP-alpha-D-glucuronate(3-)  (intracellular)
   Genes: MCR_1807 or MetaCyc_GHBK_1864_MONOMER

7. UDP-N-acetylmuramate:NADP+ oxidoreductase, EC 1.1.1.158
   H(+) + UDP-N-acetyl-3-O-(1-carboxylatovinyl)-alpha-D-glucosamine + NADPH ⇌ NADP(+) + UDP-N-acetyl-alpha-D-muramate  (intracellular)
   Genes: MCR_0727 or MetaCyc_GHBK_748_MONOMER

8. chitobiose N-acetylglucosaminohydrolase, EC 3.2.1.52
   N,N'-diacetylchitobiose + H2O ⇌ 2 N-acetyl-D-glucosamine  (intracellular)
   Genes: MCR_0263 or MetaCyc_GHBK_272_MONOMER

9. GTP:alpha-D-mannose-1-phosphate guanylyltransferase, EC 2.7.7.13
   H(+) + GTP + alpha-D-mannose 1-phosphate(2-) ⇌ diphosphate(3-) + GDP-alpha-D-mannose  (intracellular)
   Genes: MetaCyc_GHBK_1136_MONOMER

10. UTP:alpha-D-glucose-1-phosphate uridylyltransferase, EC 2.7.7.9
   H(+) + diphosphate(3-) + UDP-D-glucose(2-) ⇌ H(+) + UTP (3-) + alpha-D-glucose 1-phosphate(2-)  (intracellular)
   Genes: MCR_1809 or MetaCyc_GHBK_1866_MONOMER

11. UTP:N-acetyl-alpha-D-glucosamine-1-phosphate uridylyltransferase, EC 2.7.7.23
   H(+) + diphosphate(3-) + UDP-N-acetyl-alpha-D-glucosamine(2-) ⇌ H(+) + UTP (3-) + N-acetyl-alpha-D-glucosamine 1-phosphate(2-)  (intracellular)
   Genes: MCR_1696 or MetaCyc_GHBK_1742_MONOMER

12. Acetyl-CoA:D-glucosamine-1-phosphate N-acetyltransferase, EC 2.3.1.157
   H(+) + CoA + N-acetyl-alpha-D-glucosamine 1-phosphate(2-) ⇌ acetyl-CoA(4-) + alpha-D-glucosamine 1-phosphate(1-)  (intracellular)
   Genes: MCR_1696 or MetaCyc_GHBK_1742_MONOMER

13. D-Glucosamine 1-phosphate 1,6-phosphomutase, EC 5.4.2.10, 5.4.2.2
   alpha-D-glucosamine 1-phosphate(1-) ⇌ 2-ammonio-2-deoxy-D-glucopyranose 6-phosphate(1-)  (intracellular)
   Genes: MCR_0700 or MetaCyc_GHBK_719_MONOMER

14. L-glutamine:D-fructose-6-phosphate isomerase (deaminating), EC 2.6.1.16
   L-glutamine zwitterion + beta-D-fructofuranose 6-phosphate(2-) ⇌ 2-ammonio-2-deoxy-D-glucopyranose 6-phosphate(1-) + L-glutamate  (intracellular)
   Genes: MCR_1798 or MetaCyc_GHBK_1855_MONOMER

15. D-glucosamine-6-phosphate aminohydrolase (ketol isomerizing), EC 3.5.99.6
   H2O + 2-ammonio-2-deoxy-D-glucopyranose 6-phosphate(1-) ⇌ NH4(+) + beta-D-fructofuranose 6-phosphate(2-)  (intracellular)
   Genes: MCR_1798

16. alpha-D-Glucose 6-phosphate ketol-isomerase, EC 5.3.1.9
   beta-D-fructofuranose 6-phosphate(2-) ⇌ alpha-D-glucose 6-phosphate(2-)  (intracellular)
   Genes: MCR_1808 or MetaCyc_GHBK_1865_MONOMER

17. N-acetylmuramate 6-phosphate hydro-lyase (N-acetyl-D-glucosamine 6-phosphate forming), EC 4.2.1.126
   (R)-lactate + N-acetyl-D-glucosamine 6-phosphate ⇌ N-acetyl-beta-muramate 6-phosphate + H2O  (intracellular)

Genes: MCR_1808, MetaCyc_GHBK_1865_MONOMER, MCR_1809, MetaCyc_GHBK_1866_MONOMER, MCR_1807, MetaCyc_GHBK_1864_MONOMER, MCR_1842, MetaCyc_GHBK_1899_MONOMER, MCR_1799, MetaCyc_GHBK_1856_MONOMER, MCR_1798, MetaCyc_GHBK_1855_MONOMER, MCR_1696, MetaCyc_GHBK_1742_MONOMER, MCR_0700, MetaCyc_GHBK_719_MONOMER, MCR_1748, MetaCyc_GHBK_1801_MONOMER, MCR_0727, MetaCyc_GHBK_748_MONOMER, MCR_0263, MetaCyc_GHBK_272_MONOMER, MetaCyc_GHBK_1136_MONOMER

Subsystem: Amino sugar and nucleotide sugar metabolism